One subsystem of metaCycRxns (SysBioChalmers/RAVEN), a genome-scale metabolic model of an organism or community that the file does not name: 7 reactions.

- Limonene + NADH-P-OR-NOP + O2 + H+ => 4S-limonene-1-2-epoxides + NAD(P)+ + H2O. limonene 1,2-monooxygenase (EC 1.14.13.107), no gene assigned. PMID 10224006.
- 4S-limonene-1-2-epoxides + H2O => (1R,2R,4S)-1-methyl-4-(prop-1-en-2-yl)cyclohexane-1,2-diol. (4S)-limonene-1,2-epoxide hydrolase (EC 3.3.2.8), no gene assigned.
- (1R,2R,4S)-1-methyl-4-(prop-1-en-2-yl)cyclohexane-1,2-diol + 2,6-dichloroindophenol => (1R,4S)-1-Hydroxy-2-oxolimonene + Reduced 2,6-Dichlorophenolindophenol + H+. RXN-9411, no gene assigned.
- (1R,4S)-1-Hydroxy-2-oxolimonene + NADPH + O2 + H+ => (3S,6S)-3-isopropenyl-4-hydroxy-hexano-6-lactone + NADP + H2O. (1R,4S)-1-hydroxymenth-8-en-2-one,NADPH:oxygen oxidoreductase, no gene assigned.
- (3S,6S)-3-isopropenyl-4-hydroxy-hexano-6-lactone => (3S)-3-Isopropenyl-6-oxoheptanoate + H+. R09391, no gene assigned.
- ATP + CoA + (3S)-3-Isopropenyl-6-oxoheptanoate => ADP + (3S)-3-Isopropenyl-6-oxoheptanoyl-CoA + Phosphate. RXN-9423, no gene assigned.
- (1R,2R,4S)-1-methyl-4-(prop-1-en-2-yl)cyclohexane-1,2-diol + NAD => (1R,4S)-1-Hydroxy-2-oxolimonene + NADH + H+. (1R,2R,4S)-menth-8-ene-1,2-diol:NAD+ 2-oxidoreductase (EC 1.1.1.297), no gene assigned.

Subsystem: limonene degradation II (L-limonene)